# Teichoic acid biosynthesis - Pseudomonas aeruginosa PAO1-VE13
KEGG pathway paev00552
Organism: Pseudomonas aeruginosa PAO1-VE13 (Prokaryotes > Bacteria > other Gammaproteobacteria > Pseudomonas)
Derived from the reference map by orthology, which does not show that the pathway is active here.
Class: Metabolism > Glycan biosynthesis and metabolism

Teichoic acids (TAs) are a class of cell surface glycopolymers found in the cell wall of Gram-positive bacteria. They are anionic polymers consisting of glycerol phosphate (GroP) or ribitol phosphate (RboP) repeat units linked by phosphodiester bonds. There are two types of teichoic acids: wall teichoic acid (WTA), which is attached to peptidoglycan by a disaccharide linkage unit, and lipoteichoic acid (LTA), which is attached to the plasma membrane by the Glc-DAG anchor. The repat units of both WTA and LTA may further be modified by glycosyl residues and/or D-alanine esters, generating structural variations.

## Reactions
* di-trans,poly-cis-Undecaprenyl diphosphate => di-trans,poly-cis-Undecaprenyl phosphate. di-trans,poly-cis-Undecaprenyl diphosphate + H2O <=> di-trans,poly-cis-Undecaprenyl phosphate + Orthophosphate (R05627, EC 3.6.1.27). Catalysed by undecaprenyl-diphosphatase: uppP (N297_2021).
* UDP-N-acetyl-alpha-D-glucosamine => UDP-2-acetamido-4-dehydro-2,6-dideoxyglucose. UDP-N-acetyl-alpha-D-glucosamine <=> UDP-2-acetamido-4-dehydro-2,6-dideoxyglucose + H2O (R10266, EC 4.2.1.135). Catalysed by UDP-N-acetylglucosamine 4,6-dehydratase: N297_3255.
